Pathway: Novobiocin biosynthesis - Thermaerobacter sp. PB12/4term
KEGG pathway thep00401
Organism: Thermaerobacter sp. PB12/4term (Prokaryotes > Bacteria > Clostridia > Thermaerobacter)
Projected from a reference pathway through KEGG orthologs, so not all of it need apply to this organism.
Class: Metabolism > Biosynthesis of other secondary metabolites

[Reactions]
- L-Tyrosine <=> 3-(4-Hydroxyphenyl)pyruvate. L-Tyrosine + 2-Oxoglutarate <=> 3-(4-Hydroxyphenyl)pyruvate + L-Glutamate (R00734, EC 2.6.1.1). Catalysed by aspartate aminotransferase: DYI95_001560.
- Prephenate => 3-(4-Hydroxyphenyl)pyruvate. Prephenate + NAD+ <=> 3-(4-Hydroxyphenyl)pyruvate + CO2 + NADH + H+ (R01728, EC 1.3.1.12). Catalysed by prephenate dehydrogenase: DYI95_000925.
